ccme_p (ZOROLOLO/Chroococcidiopsis_GEM): ethylmalonyl-CoA pathway
Organism: an organism or community that the file does not name
29 reactions and 9 genes.

reaction | equation | compartment | EC | gene rule | PMID
Succinyl-CoA:acetyl-CoA C-acyltransferase | CoA + 3-Oxoadipyl-CoA => Acetyl-CoA + Succinyl-CoA | cytosol | 2.3.1.16, 2.3.1.9 | NZ_CP083761_1_3065 or NZ_CP083761_1_3509 | -
Acetyl-CoA:acetyl-CoA C-acetyltransferase | 2 Acetyl-CoA <=> CoA + Acetoacetyl-CoA | cytosol | 2.3.1.16, 2.3.1.9 | NZ_CP083761_1_3065 or NZ_CP083761_1_3509 | -
(R)-3-Hydroxybutanoyl-CoA:NADP+ oxidoreductase | H+ + NADPH + Acetoacetyl-CoA => NADP + (R)-3-Hydroxybutanoyl-CoA | cytosol | 1.1.1.36 | NZ_CP083761_1_1433 or NZ_CP083761_1_2942 or NZ_CP083761_1_3066 or NZ_CP083761_1_3510 | -
(S)-3-Hydroxybutanoyl-CoA:NADP+ oxidoreductase | 2 H+ + NADPH + Acetoacetyl-CoA => NADP + 3-Hydroxybutanoyl-CoA | cytosol | 1.1.1.36 | NZ_CP083761_1_1433 or NZ_CP083761_1_2236 or NZ_CP083761_1_2942 or NZ_CP083761_1_3066 or NZ_CP083761_1_3510 or NZ_CP083762_1_676 | -
3_Hydroxybutyryl_CoA_reductase | NAD + M_3_Hydroxybutyryl_CoA <=> 2 H+ + NADH + Acetoacetyl-CoA | cytosol | 1.1.1.36 | NZ_CP083761_1_1433 or NZ_CP083761_1_2942 or NZ_CP083761_1_3066 or NZ_CP083761_1_3510 | -
acetyl-CoA:propanoyl-CoA 2-C-acetyltransferase | Acetyl-CoA + Propionyl-CoA <=> CoA + 2-Methylacetoacetyl-CoA | cytosol | 2.3.1.16, 2.3.1.9 | NZ_CP083761_1_3065 or NZ_CP083761_1_3509 | -
butanoyl-CoA:acetyl-CoA C-butanoyltransferase | Acetyl-CoA + Butyryl-CoA <=> CoA + 3-Oxohexanoyl-CoA | cytosol | 2.3.1.16, 2.3.1.9 | NZ_CP083761_1_3065 or NZ_CP083761_1_3509 | -
(3R)-3-Hydroxyacyl-CoA:NADP+ oxidoreductase | H+ + NADPH + 3-Oxohexanoyl-CoA <=> NADP + (R)-Hydroxyhexanoyl-CoA | cytosol | 1.1.1.36 | NZ_CP083761_1_1433 or NZ_CP083761_1_2942 or NZ_CP083761_1_3066 or NZ_CP083761_1_3510 | -
Octanoyl-CoA:acetyl-CoA C-acyltransferase | Acetyl-CoA + Octanoyl-CoA <=> CoA + 3-Oxodecanoyl-CoA | cytosol | 2.3.1.16, 2.3.1.9 | NZ_CP083761_1_3065 or NZ_CP083761_1_3509 | -
(3R)-3-Hydroxyacyl-CoA:NADP+ oxidoreductase | H+ + NADPH + 3-Oxodecanoyl-CoA <=> NADP + (R)-Hydroxydecanoyl-CoA | cytosol | 1.1.1.36 | NZ_CP083761_1_1433 or NZ_CP083761_1_2942 or NZ_CP083761_1_3066 or NZ_CP083761_1_3510 | -
myristoyl-CoA:acetylCoA C-myristoyltransferase | Acetyl-CoA + Myristoyl-CoA <=> CoA + 3-Oxopalmitoyl-CoA | cytosol | 2.3.1.16, 2.3.1.9 | NZ_CP083761_1_3065 or NZ_CP083761_1_3509 | -
Decanoyl-CoA:acetyl-CoA C-acyltransferase | Acetyl-CoA + Decanoyl-CoA <=> CoA + 3-Oxododecanoyl-CoA | cytosol | 2.3.1.16, 2.3.1.9 | NZ_CP083761_1_3065 or NZ_CP083761_1_3509 | -
(R)-Hydroxyacyl-CoA:NADP oxidoreductase | H+ + NADPH + 3-Oxododecanoyl-CoA <=> NADP + (R)-3-Hydroxydodecanoyl-CoA | cytosol | 1.1.1.36 | NZ_CP083761_1_1433 or NZ_CP083761_1_2942 or NZ_CP083761_1_3066 or NZ_CP083761_1_3510 | -
Hexanoyl-CoA:acetyl-CoA C-acyltransferase | Acetyl-CoA + Hexanoyl-CoA <=> CoA + 3-Oxooctanoyl-CoA | cytosol | 2.3.1.16, 2.3.1.9 | NZ_CP083761_1_3065 or NZ_CP083761_1_3509 | -
(3R)-3-Hydroxyacyl-CoA:NADP+ oxidoreductase | H+ + NADPH + 3-Oxooctanoyl-CoA <=> NADP + (R)-Hydroxyoctanoyl-CoA | cytosol | 1.1.1.36 | NZ_CP083761_1_1433 or NZ_CP083761_1_2942 or NZ_CP083761_1_3066 or NZ_CP083761_1_3510 | -
rxn03796 | CoA + Benzoyl acetyl-CoA <=> H+ + Acetyl-CoA + Benzoyl-CoA | cytosol | 2.3.1.16, 2.3.1.9 | NZ_CP083761_1_3065 or NZ_CP083761_1_3509 | -
Acyl-CoA:acetyl-CoA C-acyltransferase | Acetyl-CoA + Acyl-CoA <=> CoA + 3-Oxoacyl-CoA | cytosol | 2.3.1.16, 2.3.1.9 | NZ_CP083761_1_3065 or NZ_CP083761_1_3509 | -
(3R)-3-Hydroxyacyl-CoA:NADP+ oxidoreductase | NADP + (R)-3-Hydroxyacyl-CoA <=> H+ + NADPH + 3-Oxoacyl-CoA | cytosol | 1.1.1.36 | NZ_CP083761_1_1433 or NZ_CP083761_1_3066 or NZ_CP083761_1_4426 | -
Lauroyl-CoA:acetyl-CoA C-acyltransferase | Acetyl-CoA + Lauroyl-CoA <=> CoA + 3-Oxotetradecanoyl-CoA | cytosol | 2.3.1.16, 2.3.1.9 | NZ_CP083761_1_3065 or NZ_CP083761_1_3509 | -
(3R)-3-Hydroxyacyl-CoA:NADP+ oxidoreductase | H+ + NADPH + 3-Oxotetradecanoyl-CoA <=> NADP + (R)-3-hydroxytetradecanoyl-coa | cytosol | 1.1.1.36 | NZ_CP083761_1_1433 or NZ_CP083761_1_2942 or NZ_CP083761_1_3066 or NZ_CP083761_1_3510 | -
rxn07681 | Acetyl-CoA + OPC6-CoA <=> CoA + 3-Oxo-OPC8-CoA | cytosol | 2.3.1.16, 2.3.1.9 | NZ_CP083761_1_3065 or NZ_CP083761_1_3509 | -
rxn07685 | Acetyl-CoA + OPC4-CoA <=> CoA + 3-Oxo-OPC6-CoA | cytosol | 2.3.1.16, 2.3.1.9 | NZ_CP083761_1_3065 or NZ_CP083761_1_3509 | -
rxn07689 | Acetyl-CoA + (+)-7-Isojasmonic acid CoA <=> CoA + 3-Oxo-OPC4-CoA | cytosol | 2.3.1.16, 2.3.1.9 | NZ_CP083761_1_3065 or NZ_CP083761_1_3509 | -
rxn07727 | Acetyl-CoA + (4Z,7Z,10Z,13Z,16Z,19Z)-Docosahexaenoyl-CoA <=> CoA + (6Z,9Z,12Z,15Z,18Z,21Z)-3-Oxotetracosahexa-6,9,12,15,18,21-enoyl-CoA | cytosol | 2.3.1.16, 2.3.1.9 | NZ_CP083761_1_3065 or NZ_CP083761_1_3509 | -
rxn07743 | Acetyl-CoA + (4Z,7Z,10Z,13Z,16Z)-Docosapentaenoyl-CoA <=> CoA + (6Z,9Z,12Z,15Z,18Z)-3-Oxotetracosapenta-6,9,12,15,18-enoyl-CoA | cytosol | 2.3.1.16, 2.3.1.9 | NZ_CP083761_1_3065 or NZ_CP083761_1_3509 | -
7-methyl-3-oxo-6-octenoyl-CoA:acetyl-CoA C-acyltransferase | CoA + 7-Methyl-3-oxo-6-octenoyl-CoA <=> Acetyl-CoA + 5-Methylhex-4-enoyl-CoA | cytosol | 2.3.1.16, 2.3.1.9 | NZ_CP083761_1_3065 or NZ_CP083761_1_3509 | -
3-methylcrotonyl-CoA:acetyl-CoA C-acyltransferase | CoA + 5-Methyl-3-oxo-4-hexenoyl-CoA <=> H+ + Acetyl-CoA + Dimethylacryloyl-CoA | cytosol | 2.3.1.16, 2.3.1.9 | NZ_CP083761_1_3065 or NZ_CP083761_1_3509 | -
acetyl-CoA C-acyltransferase, putative / 3-ketoacyl-CoA thiolase, putative | CoA + 3alpha,7alpha-Dihydroxy-5beta-24-oxocholestanoyl-CoA => Propionyl-CoA + Chenodeoxyglycocholoyl-CoA | cytosol | 2.3.1.16, 2.3.1.9 | NZ_CP083761_1_3065 or NZ_CP083761_1_3509 | -
3-ketoacyl-CoA thiolase | CoA + 3-Oxostearoyl-CoA => H+ + Acetyl-CoA + Palmitoyl-CoA | cytosol | 2.3.1.16, 2.3.1.9 | NZ_CP083761_1_3065 or NZ_CP083761_1_3509 | -